Benzoate degradation in Escherichia coli O6:H1 (strain CFT073 / ATCC 700928 / UPEC)
Subsystem of Path2Models BMID000000141727, a genome-scale metabolic model of Escherichia coli O6:H1 (strain CFT073 / ATCC 700928 / UPEC). It holds 5 reactions and 10 genes.
The model assigns no subsystems; reactions are grouped by the KEGG pathway of their KEGG reaction, so a group may be only a fragment of its pathway. Arrows are two-way because the pipeline did not curate directions.

1. (S)-3-Hydroxybutanoyl-CoA hydro-lyase, EC 4.2.1.-, 4.2.1.116, 4.2.1.17, 4.2.1.55
   H2O + crotonoyl-CoA(4-) ⇌ (S)-3-hydroxybutanoyl-CoA(4-)  (intracellular)
   Genes: c2886 or c4793

2. (S)-3-Hydroxybutanoyl-CoA:NADP+ oxidoreductase, EC 1.1.1.157, 1.1.1.35
   H(+) + acetoacetyl-CoA(4-) + NADPH ⇌ (S)-3-hydroxybutanoyl-CoA(4-) + NADP(+)  (intracellular)
   Genes: c2467 or c2886 or c4793

3. Acetyl-CoA:acetyl-CoA C-acetyltransferase, EC 2.3.1.16, 2.3.1.9
   CoA + acetoacetyl-CoA(4-) ⇌ 2 acetyl-CoA(4-)  (intracellular)
   Genes: c2767 or c3441

4. Succinyl-CoA:acetyl-CoA C-acyltransferase, EC 2.3.1.-, 2.3.1.16, 2.3.1.174
   CoA + 3-oxoadipyl-CoA(5-) ⇌ acetyl-CoA(4-) + succinyl-CoA(5-)  (intracellular)
   Genes: c2887 or c4792

5. acetaldehyde:NAD+ oxidoreductase (CoA-acetylating), EC 1.2.1.10
   H(+) + NADH(2-) + acetyl-CoA(4-) ⇌ CoA + acetaldehyde + NAD(+)  (intracellular)
   Genes: c1705 or c2980 or MetaCyc_C4892_MONOMER